PWY-8142 in an organism or community that the file does not name
Subsystem of C_beijerinckii_791 (DriesClose/Validation-PaRMMoSaHN), a genome-scale metabolic model of an organism or community that the file does not name. It holds 5 reactions.

1. D-Glucono-1,5-lactone lactonohydrolase (rxn01107_c0), EC 3.1.1.17
   H2O + Gluconolactone → H+ + GLCN  (cytosol)

2. L-Arabinono-1,5-lactone lactonohydrolase (rxn01829_c0), EC 3.1.1.17
   H2O + L-Arabinono-1,5-lactone → H+ + L-Arabinonate  (cytosol)

3. L-Gulono-1,4-lactone lactonohydrolase (rxn02100_c0), EC 3.1.1.17
   H2O + L-Gulonolactone ⇌ H+ + Gulonate  (cytosol)

4. epsilon-Caprolactone lactonohydrolase (rxn02663_c0), EC 3.1.1.17
   H2O + 2-Oxepanone → H+ + 6-Hydroxyhexanoate  (cytosol)

5. L-Dehydroascorbate lactonohydrolase (rxn03275_c0), EC 3.1.1.17
   H2O + Dehydroascorbate → 2,3-Dioxo-L-gulonate  (cytosol)